Galactose metabolism in Enterococcus massiliensis AM1
Subsystem of EMBL GEMs Enterococcus massiliensis AM1, a genome-scale metabolic model of Enterococcus massiliensis AM1. It holds 4 reactions and 5 genes.
The model file names no subsystems; reactions are grouped by the subsystem or pathway that their identifiers have in BiGG, VMH, KEGG or MetaCyc, so a group may be only a fragment of its pathway.

1. 6-phospho-beta-galactosidase (6PGALSZ)
   H2O + Lactose-6-phosphate => D-Glucose + D-Galactose 6-phosphate  (cytosol)
   Genes: WP_002290548.1

2. Galactose-6-phosphate isomerase (GAL6PI)
   D-Galactose 6-phosphate <=> D-Tagatose 6-phosphate  (cytosol)
   Genes: WP_007209216.1 and WP_021150720.1

3. Galactose 1 phosphate uridylyltransferase (GALT), EC 2.7.7.64
   Alpha-D-Galactose 1-phosphate + H+ + UTP <=> Diphosphate + UDPgalactose  (cytosol)
   Genes: WP_048603099.1

4. Raffinose galactohydrolase (RAFGH), EC 3.2.1.22
   H2O + Raffinose => D-Galactose + Sucrose  (cytosol)
   Genes: WP_048603259.1

Genes: WP_002290548.1, WP_007209216.1, WP_021150720.1, WP_048603099.1, WP_048603259.1